Phenylobacterium-zucineum (paromita98/RECONSTRUCTION-OF-GENOME-SCALE-METABOLIC-MODEL): ubiquinol-8 biosynthesis (prokaryotic)
Organism: Phenylobacterium zucineum
12 reactions and 2 genes.

1. rxn03391 (rxn03391_c0), EC 2.1.1.201
   S-Adenosyl-L-methionine + 2-Hexaprenyl-6-methoxy-1,4-benzoquinone → H+ + S-Adenosyl-homocysteine + 2-Hexaprenyl-3-methyl-6-methoxy-1,4-benzoquinone  (cytosol)
   Genes: NC_011144_1_3879274_3878531

2. S-adenosyl-L-methionine:3-(all-trans-octaprenyl)benzene-1,2-diol 2-O-methyltransferase (rxn03395_c0), EC 2.1.1.222
   S-Adenosyl-L-methionine + 2-Octaprenyl-6-hydroxyphenol ⇌ H+ + S-Adenosyl-homocysteine + 2-Octaprenyl-6-methoxyphenol  (cytosol)
   Genes: NC_011144_1_929576_930322

3. S-adenosyl-L-methionine:2-nonaprenyl-3-methyl-5-hydroxy-6-methoxy-1,4-benzoquinone 3-O-methyltransferase (rxn05003_c0), EC 2.1.1.64
   S-Adenosyl-L-methionine + 3-Demethylubiquinone-9 ⇌ S-Adenosyl-homocysteine + Ubiquinone-9  (cytosol)
   Genes: NC_011144_1_929576_930322

4. 5-demethylubiquinone-8 methyltransferase (rxn08353_c0), EC 2.1.1.64
   S-Adenosyl-L-methionine + 2-Octaprenyl-3-methyl-5-hydroxy-6-methoxy-1,4-benzoquinol ⇌ H+ + S-Adenosyl-homocysteine + Ubiquinol-8  (cytosol)
   Genes: NC_011144_1_929576_930322

5. 3-demethylubiquinone-9 3-o-methyltransferase (rxn11946_c0), EC 2.1.1.64
   S-Adenosyl-L-methionine + 2-Octaprenyl-3-methyl-5-hydroxy-6-methoxy-1,4-benzoquinone ⇌ H+ + S-Adenosyl-homocysteine + Ubiquinone-8  (cytosol)
   Genes: NC_011144_1_929576_930322

6. S-adenosyl-L-methionine:3-polyprenylcatechol 1-O-methyltransferase (rxn14029_c0), EC 2.1.1.222
   S-Adenosyl-L-methionine + 3-Polyprenylcatechol ⇌ H+ + S-Adenosyl-homocysteine + 2-Polyprenyl-6-methoxyphenol  (cytosol)
   Genes: NC_011144_1_929576_930322

7. R08781 (rxn15785_c0), EC 2.1.1.64
   S-Adenosyl-L-methionine + 2-Polyprenyl-3-methyl-5-hydroxy-6-methoxy-1,4-benzoquinone ⇌ H+ + S-Adenosyl-homocysteine + Q  (cytosol)
   Genes: NC_011144_1_929576_930322

8. rxn03397_c0, EC 2.1.1.201
   S-Adenosyl-L-methionine + 2-Octaprenyl-6-methoxy-1,4-benzoquinone → H+ + S-Adenosyl-homocysteine + 2-Octaprenyl-3-methyl-6-methoxy-1,4-benzoquinone  (cytosol)
   Genes: NC_011144_1_3879274_3878531

9. rxn03894 (rxn03894_c0), EC 2.5.1.39
   4-Hydroxybenzoate + all-trans-Hexaprenyl diphosphate → H+ + PPi + 3-Hexaprenyl-4-hydroxybenzoate  (cytosol)

10. solanesyl-diphosphate:4-hydroxybenzoate nonaprenyltransferase (rxn05034_c0), EC 2.5.1.39
   4-Hydroxybenzoate + Solanesyl diphosphate → H+ + PPi + Nonaprenyl-4-hydroxybenzoate  (cytosol)

11. 2-Octaprenyl-6-methoxy-benzoquinol methylase (rxn09039_c0), EC 2.1.1.201
   S-Adenosyl-L-methionine + 2-Octaprenyl-6-methoxy-1,4-benzoquinol → H+ + S-Adenosyl-homocysteine + 2-Octaprenyl3-methyl-6-methoxy- 1,4-benzoquinol  (cytosol)
   Genes: NC_011144_1_3879274_3878531

12. R08774 (rxn15783_c0), EC 2.1.1.201
   S-Adenosyl-L-methionine + 2-Polyprenyl-6-methoxy-1,4-benzoquinone → H+ + S-Adenosyl-homocysteine + 2-Polyprenyl-3-methyl-6-methoxy-1,4-benzoquinone  (cytosol)
   Genes: NC_011144_1_3879274_3878531

Genes: NC_011144_1_3879274_3878531, NC_011144_1_929576_930322